Pyruvate metabolism - Pseudomonas sp. NC02
KEGG pathway psnc00620
Organism: Pseudomonas sp. NC02 (Prokaryotes > Bacteria > other Gammaproteobacteria > Pseudomonas)
Projected from a reference pathway through KEGG orthologs, so not all of it need apply to this organism.
Only part of this genome's gene assignments is listed here.
Class: Metabolism > Carbohydrate metabolism

Pyruvate oxidation, pyruvate => acetyl-CoA (module M00307, complete in this genome):
Step 1: Pyruvate + Thiamin diphosphate => 2-(alpha-Hydroxyethyl)thiamine diphosphate. Pyruvate + Thiamin diphosphate <=> 2-(alpha-Hydroxyethyl)thiamine diphosphate + CO2 (R00014, EC 1.2.4.1). Catalysed by pyruvate dehydrogenase E1 component: aceE (C0058_02325), C0058_17960, aceE (C0058_21605).
Step 2: 2-(alpha-Hydroxyethyl)thiamine diphosphate + Enzyme N6-(lipoyl)lysine <=> [Dihydrolipoyllysine-residue acetyltransferase] S-acetyldihydrolipoyllysine + Thiamin diphosphate (R03270, EC 1.2.4.1). Catalysed by pyruvate dehydrogenase E1 component: aceE, C0058_17960.
Step 3: [Dihydrolipoyllysine-residue acetyltransferase] S-acetyldihydrolipoyllysine <=> Acetyl-CoA + Enzyme N6-(dihydrolipoyl)lysine. Acetyl-CoA + Enzyme N6-(dihydrolipoyl)lysine <=> CoA + [Dihydrolipoyllysine-residue acetyltransferase] S-acetyldihydrolipoyllysine (R02569, EC 2.3.1.12). Catalysed by pyruvate dehydrogenase E2 component (dihydrolipoyllysine-residue acetyltransferase): aceF (C0058_02320), C0058_11830.
* Alternative to steps 1-3: Pyruvate => Acetyl-CoA. Pyruvate + CoA + NAD+ <=> Acetyl-CoA + CO2 + NADH + H+ (R00209, EC 1.2.1.104). Catalysed by pyruvate dehydrogenase E1 component: aceE, C0058_17960; dihydrolipoyl dehydrogenase: lpdA (C0058_21865), lpdA (C0058_23150); pyruvate dehydrogenase E2 component (dihydrolipoyllysine-residue acetyltransferase): aceF, C0058_11830.
Step 4: Enzyme N6-(dihydrolipoyl)lysine <=> Enzyme N6-(lipoyl)lysine. Enzyme N6-(dihydrolipoyl)lysine + NAD+ <=> Enzyme N6-(lipoyl)lysine + NADH + H+ (R07618, EC 1.8.1.4). Catalysed by dihydrolipoyl dehydrogenase: lpdA.

C4-dicarboxylic acid cycle, NADP - malic enzyme type (module M00172, partly present):
Step 1: Phosphoenolpyruvate => Oxaloacetate. Orthophosphate + Oxaloacetate <=> H2O + Phosphoenolpyruvate + CO2 (R00345, EC 4.1.1.31). Catalysed by phosphoenolpyruvate carboxylase: C0058_06060.
Step 2: Oxaloacetate <=> (S)-Malate. Reaction R00343.
Step 3: (S)-Malate <=> Pyruvate + CO2. (S)-Malate + NADP+ <=> Pyruvate + CO2 + NADPH + H+ (R00216, EC 1.1.1.40). Catalysed by malate dehydrogenase (oxaloacetate-decarboxylating)(NADP+): C0058_02040.
Step 4: Pyruvate <=> Phosphoenolpyruvate. Reaction R00206.

Further reactions:
* Acetyl-CoA <=> Acetyl phosphate. Acetyl-CoA + Orthophosphate <=> CoA + Acetyl phosphate (R00230, EC 2.3.1.8). Catalysed by phosphate acetyltransferase: C0058_04790.
* Pyruvate <=> Phosphoenolpyruvate. ATP + Pyruvate + H2O <=> AMP + Phosphoenolpyruvate + Orthophosphate (R00199, EC 2.7.9.2). Catalysed by pyruvate, water dikinase: C0058_08280.
* Phosphoenolpyruvate => Pyruvate. ATP + Pyruvate <=> ADP + Phosphoenolpyruvate (R00200, EC 2.7.1.40). Catalysed by pyruvate kinase: pyk (C0058_23305), pyk (C0058_25670).
* Acetate <=> Acetyl adenylate. ATP + Acetate <=> Diphosphate + Acetyl adenylate (R00316, EC 6.2.1.1). Catalysed by acetyl-CoA synthetase: acs (C0058_04095), C0058_16015, acs (C0058_24590).
* Acetyl adenylate <=> Acetyl-CoA. Acetyl adenylate + CoA <=> AMP + Acetyl-CoA (R00236, EC 6.2.1.1). Catalysed by acetyl-CoA synthetase: acs, C0058_16015.
* Acetyl-CoA => Acetoacetyl-CoA. 2 Acetyl-CoA <=> CoA + Acetoacetyl-CoA (R00238, EC 2.3.1.9). Catalysed by acetyl-CoA C-acetyltransferase: C0058_03320, C0058_16025, C0058_18740, C0058_19695, C0058_23920.
* Acetyl-CoA => (S)-Malate. (S)-Malate + CoA <=> Acetyl-CoA + H2O + Glyoxylate (R00472, EC 2.3.3.9). Catalysed by malate synthase: C0058_29855.
* Pyruvate => Oxaloacetate. ATP + Pyruvate + HCO3- <=> ADP + Orthophosphate + Oxaloacetate (R00344, EC 6.4.1.1). Catalysed by pyruvate carboxylase subunit A: C0058_32155; pyruvate carboxylase subunit B: oadA (C0058_32150).
* Oxaloacetate => Pyruvate. Oxaloacetate <=> Pyruvate + CO2 (R00217, EC 4.1.1.112). Catalysed by oxaloacetate decarboxylase: C0058_12510.
* Pyruvate => Acetate. Pyruvate + Ubiquinone + H2O <=> Acetate + Ubiquinol + CO2 (R03145, EC 1.2.5.1). Catalysed by pyruvate dehydrogenase (quinone): C0058_15875.
* Acetate <=> Acetyl-CoA. Succinyl-CoA + Acetate <=> Acetyl-CoA + Succinate (R10343, EC 2.8.3.18). Catalysed by succinyl-CoA:acetate CoA-transferase: C0058_00565.
* Acetyl-CoA => Malonyl-CoA. ATP + Acetyl-CoA + HCO3- <=> ADP + Orthophosphate + Malonyl-CoA (R00742, EC 6.4.1.2). Catalysed by acetyl-CoA carboxylase, biotin carboxylase subunit: accC (C0058_03135); acetyl-CoA carboxylase carboxyl transferase subunit alpha: C0058_06310; acetyl-CoA carboxylase carboxyl transferase subunit beta: C0058_10655.
* Acetyl-CoA => alpha-Isopropylmalate. alpha-Isopropylmalate + CoA <=> Acetyl-CoA + 3-Methyl-2-oxobutanoic acid + H2O (R01213, EC 2.3.3.13). Catalysed by 2-isopropylmalate synthase: leuA (C0058_05620).
* (R)-Lactate => Pyruvate. (R)-Lactate + Acceptor <=> Pyruvate + Reduced acceptor (R00297, EC 1.1.99.6). Catalysed by D-lactate dehydrogenase: C0058_03910.
* (R)-Lactate <=> Pyruvate. (R)-Lactate + NAD+ <=> Pyruvate + NADH + H+ (R00704, EC 1.1.1.28). Catalysed by D-lactate dehydrogenase: C0058_24275.
* Oxaloacetate <=> Phosphoenolpyruvate. ATP + Oxaloacetate <=> ADP + Phosphoenolpyruvate + CO2 (R00341, EC 4.1.1.49). Catalysed by phosphoenolpyruvate carboxykinase (ATP): C0058_01275.
* Phosphoenolpyruvate => Pyruvate. Nucleoside triphosphate + Pyruvate <=> NDP + Phosphoenolpyruvate (R02320, EC 2.7.1.40). Catalysed by pyruvate kinase: pyk.
* (S)-Malate <=> Fumarate. (S)-Malate <=> Fumarate + H2O (R01082, EC 4.2.1.2). Catalysed by fumarate hydratase, class I: C0058_25690; fumarate hydratase, class II: C0058_10035, aspA (C0058_27475).
* (S)-Malate <=> Oxaloacetate. (S)-Malate + FAD <=> Oxaloacetate + FADH2 (R01257, EC 1.1.5.4). Catalysed by malate dehydrogenase (quinone): mqo (C0058_09005), mqo (C0058_27315).
* (S)-Lactate => Pyruvate. (S)-Lactate + 2 Ferricytochrome c <=> Pyruvate + 2 Ferrocytochrome c + 2 H+ (R00196, EC 1.1.2.3). Catalysed by L-lactate dehydrogenase (cytochrome): lldD (C0058_25410).
* Ethanol <=> Acetaldehyde. Ethanol + NADP+ <=> Acetaldehyde + NADPH + H+ (R00746, EC 1.1.1.2). Catalysed by alcohol dehydrogenase (NADP+): C0058_12805, C0058_24010.
* Acetaldehyde <=> Acetate. Acetaldehyde + NAD+ + H2O <=> Acetate + NADH + H+ (R00710, EC 1.2.1.3). Catalysed by aldehyde dehydrogenase (NAD+): C0058_22235, C0058_22265.
* Acetaldehyde <=> Acetate. Acetaldehyde + NADP+ + H2O <=> Acetate + NADPH + H+ (R00711, EC 1.2.1.-). Catalysed by aldehyde dehydrogenase: C0058_28690.
* Ethanol <=> Acetaldehyde. Ethanol + NAD+ <=> Acetaldehyde + NADH + H+ (R00754, EC 1.1.1.1). Catalysed by S-(hydroxymethyl)glutathione dehydrogenase / alcohol dehydrogenase: C0058_06355; alcohol dehydrogenase: C0058_07020, C0058_13140.
* (R)-S-Lactoylglutathione => (R)-Lactate. (R)-S-Lactoylglutathione + H2O <=> Glutathione + (R)-Lactate (R01736, EC 3.1.2.6). Catalysed by hydroxyacylglutathione hydrolase: gloB (C0058_14410), C0058_27185.
* Methylglyoxal => Pyruvate. Methylglyoxal + NAD+ + H2O <=> Pyruvate + NADH + H+ (R00203, EC 1.2.1.22). Catalysed by lactaldehyde dehydrogenase / glycolaldehyde dehydrogenase: C0058_15725.
* (S)-Lactaldehyde => (S)-Lactate. (S)-Lactaldehyde + NAD+ + H2O <=> (S)-Lactate + NADH + H+ (R01446, EC 1.2.1.22). Catalysed by lactaldehyde dehydrogenase / glycolaldehyde dehydrogenase: C0058_15725.
* (R)-S-Lactoylglutathione <=> Methylglyoxal. (R)-S-Lactoylglutathione <=> Glutathione + Methylglyoxal (R02530, EC 4.4.1.5). Catalysed by lactoylglutathione lyase: gloA (C0058_15615).

Other genes on the map:
* C0058_27050: bifunctional glyoxylate\/hydroxypyruvate reductase B [K00090; EC 1.1.1.79, 1.1.1.81, 1.1.1.215]
* C0058_30885: isomerase\/hydrolase [K29029; EC 5.3.2.2]

Modules complete in this genome:
* Pyruvate oxidation, pyruvate => acetyl-CoA (M00307)
